Estrogen metabolism in Homo sapiens
Subsystem of blankName (saracardoso/Metabolic_Models), a genome-scale metabolic model of Homo sapiens. It holds 62 reactions and 71 genes.

reaction | equation | compartment | EC | gene rule | PMID
MAR02029 | 2 H+ + O2 + testosterone -> 19-hydroxytestosterone + H2O | cytosol | 1.14.14.1 | CYP3A43 or CYP2D6 or CYP3A5 or CYP2C18 or CYP2E1 or CYP2J2 or CYP19A1 or CYP1B1 or CYP2C9 or CYP2C8 or CYP1A1 or CYP1A2 or CYP4B1 or CYP2U1 or CYP3A4 or CYP3A7 or CYP2C19 or CYP2S1 or CYP4F11 or CYP4Z1 or CYP4F12 or CYP4X1 or CYP4F8 or CYP2B6 or CYP2F1 or CYP2A13 or CYP2A7 or CYP2A6 or CYP3A7-CYP3A51P | - Closed in the default model.
MAR02030 | 19-hydroxytestosterone + 2 H+ + O2 -> 19-oxo-testosterone + 2 H2O | cytosol | 1.14.14.1 | CYP3A43 or CYP2D6 or CYP3A5 or CYP2C18 or CYP2E1 or CYP2J2 or CYP19A1 or CYP1B1 or CYP2C9 or CYP2C8 or CYP1A1 or CYP1A2 or CYP4B1 or CYP2U1 or CYP3A4 or CYP3A7 or CYP2C19 or CYP2S1 or CYP4F11 or CYP4Z1 or CYP4F12 or CYP4X1 or CYP4F8 or CYP2B6 or CYP2F1 or CYP2A13 or CYP2A7 or CYP2A6 or CYP3A7-CYP3A51P | - Closed in the default model.
MAR02031 | 19-oxo-testosterone + NADPH + O2 -> estradiol-17beta + formate + H2O + NADP+ | cytosol | 1.14.14.1 | CYP3A43 or CYP2D6 or CYP3A5 or CYP2C18 or CYP2E1 or CYP2J2 or CYP19A1 or CYP1B1 or CYP2C9 or CYP2C8 or CYP1A1 or CYP1A2 or CYP4B1 or CYP2U1 or CYP3A4 or CYP3A7 or CYP2C19 or CYP2S1 or CYP4F11 or CYP4Z1 or CYP4F12 or CYP4X1 or CYP4F8 or CYP2B6 or CYP2F1 or CYP2A13 or CYP2A7 or CYP2A6 or CYP3A7-CYP3A51P | - Closed in the default model.
MAR02042 | estradiol-17beta + H+ + NADPH + O2 -> 2-hydroxyestradiol-17beta + H2O + NADP+ | cytosol | 1.14.14.1 | CYP3A43 or CYP2D6 or CYP3A5 or CYP2C18 or CYP2E1 or CYP2J2 or CYP19A1 or CYP1B1 or CYP2C9 or CYP2C8 or CYP1A1 or CYP1A2 or CYP4B1 or CYP2U1 or CYP3A4 or CYP3A7 or CYP2C19 or CYP2S1 or CYP4F11 or CYP4Z1 or CYP4F12 or CYP4X1 or CYP4F8 or CYP2B6 or CYP2F1 or CYP2A13 or CYP2A7 or CYP2A6 | 9380738
MAR02044 | 2-hydroxy-3-methoxy-17beta-estradiol + H+ + SAH <-> 2-hydroxyestradiol-17beta + SAM | cytosol | 2.1.1.6 | COMT or LRRC51 or TOMT | 9380738, 11559542, 9380738, 11559542, 11559542, 9380738, 9380738, 11559542
MAR02045 | 2-hydroxyestradiol-17beta + SAM <-> 2-methoxyestradiol-17beta + H+ + SAH | cytosol | 2.1.1.6 | COMT or LRRC51 or TOMT | 11559542
MAR02099 | 17beta-estradiol-2,3-semiquinone + 2 H2O <-> 2-hydroxyestradiol-17beta + H+ + H2O2 | cytosol | 1.11.1.7, 1.11.1.8, 1.11.2.2 | MPO or TPO or PRDX6 or EPX or LPO | -
MAR02046 | estradiol-17beta + H+ + NADPH + O2 -> 4-hydroxy-17beta-estradiol + H2O + NADP+ | cytosol | 1.14.13.67 | CYP3A4 | 1449532, 9380738, 9380738, 1449532, 1449532, 9380738, 9380738, 1449532 Closed in the default model.
MAR02048 | 4-hydroxy-17beta-estradiol + SAM <-> 4-methoxy-17beta-estradiol + H+ + SAH | cytosol | 2.1.1.6 | COMT or LRRC51 or TOMT | 9380738, 11559542, 11559542, 11559542, 11559542, 9380738, 9380738, 9380738
MAR02088 | 17beta-estradiol-3,4-semiquinone + 2 H2O <-> 4-hydroxy-17beta-estradiol + H2O2 | cytosol | 1.11.1.7, 1.11.1.8, 1.11.2.2 | MPO or TPO or PRDX6 or EPX or LPO | -
MAR02032 | 4-androstene-3,17-dione + 2 H+ + O2 -> 19-hydroxyandrostenedione + H2O | cytosol | 1.14.14.1 | CYP3A43 or CYP2D6 or CYP3A5 or CYP2C18 or CYP2E1 or CYP2J2 or CYP19A1 or CYP1B1 or CYP2C9 or CYP2C8 or CYP1A1 or CYP1A2 or CYP4B1 or CYP2U1 or CYP3A4 or CYP3A7 or CYP2C19 or CYP2S1 or CYP4F11 or CYP4Z1 or CYP4F12 or CYP4X1 or CYP4F8 or CYP2B6 or CYP2F1 or CYP2A13 or CYP2A7 or CYP2A6 or CYP3A7-CYP3A51P | - Closed in the default model.
MAR02033 | 19-hydroxyandrostenedione + 2 H+ + O2 -> 19-oxoandrostenedione + 2 H2O | cytosol | 1.14.14.1 | CYP3A43 or CYP2D6 or CYP3A5 or CYP2C18 or CYP2E1 or CYP2J2 or CYP19A1 or CYP1B1 or CYP2C9 or CYP2C8 or CYP1A1 or CYP1A2 or CYP4B1 or CYP2U1 or CYP3A4 or CYP3A7 or CYP2C19 or CYP2S1 or CYP4F11 or CYP4Z1 or CYP4F12 or CYP4X1 or CYP4F8 or CYP2B6 or CYP2F1 or CYP2A13 or CYP2A7 or CYP2A6 or CYP3A7-CYP3A51P | - Closed in the default model.
MAR02034 | 19-oxoandrostenedione + NADPH + O2 -> estrone + formate + H2O + NADP+ | cytosol | 1.14.14.1 | CYP3A43 or CYP2D6 or CYP3A5 or CYP2C18 or CYP2E1 or CYP2J2 or CYP19A1 or CYP1B1 or CYP2C9 or CYP2C8 or CYP1A1 or CYP1A2 or CYP4B1 or CYP2U1 or CYP3A4 or CYP3A7 or CYP2C19 or CYP2S1 or CYP4F11 or CYP4Z1 or CYP4F12 or CYP4X1 or CYP4F8 or CYP2B6 or CYP2F1 or CYP2A13 or CYP2A7 or CYP2A6 or CYP3A7-CYP3A51P | - Closed in the default model.
MAR02036 | estrone + H+ + NADPH -> estradiol-17beta + NADP+ | cytosol | 1.1.1.62 | HSD17B6 or HSD17B2 or HSD17B1 or HSD17B7 or HSD17B12 or HSD17B11 or HSD17B8 | 19027824 Closed in the default model.
MAR02037 | estrone + PAPS -> estrone 3-sulfate + H+ + PAP | cytosol | 2.8.2.4 | SULT1E1 or SULT1A1 or SULT1A3 | -
MAR02038 | estrone 3-sulfate + H2O -> estrone + H+ + sulfate | cytosol | 3.1.6.1, 3.1.6.2 | ARSD or STS or ARSL | -
MAR02049 | estrone + H+ + NADPH + O2 -> 4-hydroxyestrone + H2O + NADP+ | cytosol | 1.14.13.67 | CYP3A4 | 9380738, 1449532, 9380738, 9380738, 9380738, 1449532, 1449532, 1449532
MAR02052 | 4-hydroxyestrone + SAM <-> 4-methoxyestrone + H+ + SAH | cytosol | 2.1.1.6 | COMT or LRRC51 or TOMT | 9380738, 11559542, 11559542, 11559542, 9380738, 11559542, 9380738, 9380738
MAR02076 | 4-hydroxyestrone + H+ + H2O2 <-> estrone-3,4-semiquinone + 2 H2O | cytosol | 1.11.1.7, 1.11.1.8, 1.11.2.2 | MPO or TPO or PRDX6 or EPX or LPO | -
MAR02079 | estrone-3,4-semiquinone + O2 -> estrone-3,4-quinone + H+ + O2- | cytosol | - | - | 9380738, 9380738, 9380738
MAR02083 | 4-hydroxyestrone-2-S-glutathione <-> estrone-3,4-quinone + GSH | cytosol | 2.5.1.18 | MGST1 or GSTO2 or GSTP1 or MGST2 or GSTT2 or GSTZ1 or GSTT2B or GSTM1 or GSTM5 or GSTM3 or MGST3 or GSTO1 or HPGDS or GSTM4 or GSTA4 or GSTA3 or GSTA5 or GSTK1 or GSTM2 or GSTA1 or GSTA2 | 9380738, 12119004, 12119004, 12119004, 9380738, 12119004, 9380738, 9380738
MAR02068 | 2-hydroxyestrone-1-S-glutathione <-> estrone-2,3-quinone + GSH | cytosol | 2.5.1.18 | MGST1 or GSTO2 or GSTP1 or MGST2 or GSTT2 or GSTZ1 or GSTT2B or GSTM1 or GSTM5 or GSTM3 or MGST3 or GSTO1 or HPGDS or GSTM4 or GSTA4 or GSTA3 or GSTA5 or GSTK1 or GSTM2 or GSTA1 or GSTA2 | 9380738, 12119004, 12119004, 12119004, 12119004, 9380738, 9380738, 9380738
MAR02072 | 2-hydroxyestrone-4-S-glutathione <-> estrone-2,3-quinone + GSH | cytosol | 2.5.1.18 | MGST1 or GSTO2 or GSTP1 or MGST2 or GSTT2 or GSTZ1 or GSTT2B or GSTM1 or GSTM5 or GSTM3 or MGST3 or GSTO1 or HPGDS or GSTM4 or GSTA4 or GSTA3 or GSTA5 or GSTK1 or GSTM2 or GSTA1 or GSTA2 | 9380738
MAR02095 | 17beta-estradiol-3,4-quinone + GSH <-> 4-hydroxy-17beta-estradiol-2-S-glutathione | cytosol | 2.5.1.18 | MGST1 or GSTO2 or GSTP1 or MGST2 or GSTT2 or GSTZ1 or GSTT2B or GSTM1 or GSTM5 or GSTM3 or MGST3 or GSTO1 or HPGDS or GSTM4 or GSTA4 or GSTA3 or GSTA5 or GSTK1 or GSTM2 or GSTA1 or GSTA2 | 12119004, 9380738, 9380738, 12119004, 9380738, 12119004, 9380738, 12119004
MAR02106 | 17beta-estradiol-2,3-quinone + GSH <-> 2-hydroxy-17beta-estradiol-4-S-glutathione | cytosol | 2.5.1.18 | MGST1 or GSTO2 or GSTP1 or MGST2 or GSTT2 or GSTZ1 or GSTT2B or GSTM1 or GSTM5 or GSTM3 or MGST3 or GSTO1 or HPGDS or GSTM4 or GSTA4 or GSTA3 or GSTA5 or GSTK1 or GSTM2 or GSTA1 or GSTA2 | 9705753
MAR02110 | 17beta-estradiol-2,3-quinone + GSH <-> 2-hydroxy-17beta-estradiol-1-S-glutathione | cytosol | 2.5.1.18 | MGST1 or GSTO2 or GSTP1 or MGST2 or GSTT2 or GSTZ1 or GSTT2B or GSTM1 or GSTM5 or GSTM3 or MGST3 or GSTO1 or HPGDS or GSTM4 or GSTA4 or GSTA3 or GSTA5 or GSTK1 or GSTM2 or GSTA1 or GSTA2 | 9380738
MAR02053 | estrone + H+ + NADPH + O2 -> 16alpha-hydroxyestrone + H2O + NADP+ | cytosol | 1.14.14.1 | CYP3A43 or CYP2D6 or CYP3A5 or CYP2C18 or CYP2E1 or CYP2J2 or CYP19A1 or CYP1B1 or CYP2C9 or CYP2C8 or CYP1A1 or CYP1A2 or CYP4B1 or CYP2U1 or CYP3A4 or CYP3A7 or CYP2C19 or CYP2S1 or CYP4F11 or CYP4Z1 or CYP4F12 or CYP4X1 or CYP4F8 or CYP2B6 or CYP2F1 or CYP2A13 or CYP2A7 or CYP2A6 | 12038704, 10337002 Closed in the default model.
MAR02055 | estrone + H+ + NADPH + O2 -> 2-hydroxyestrone + H2O + NADP+ | cytosol | 1.14.13.67 | CYP3A4 | 9380738, 1449532, 9380738, 1449532, 9380738, 1449532, 9380738, 1449532
MAR02058 | 2-hydroxyestrone + SAM <-> 2-methoxyestrone + H+ + SAH | cytosol | 2.1.1.6 | COMT or LRRC51 or TOMT | 11559542, 9380738, 11559542, 9380738, 9380738, 11559542, 11559542, 9380738
MAR02060 | 2-hydroxy-3-methoxyestrone + H+ + SAH <-> 2-hydroxyestrone + SAM | cytosol | 2.1.1.6 | COMT or LRRC51 or TOMT | 9380738, 9380738, 11559542, 11559542, 9380738, 9380738, 11559542, 11559542
MAR02061 | 2-hydroxyestrone + H+ + H2O2 <-> estrone-2,3-semiquinone + 2 H2O | cytosol | 1.11.1.7, 1.11.1.8, 1.11.2.2 | MPO or TPO or PRDX6 or EPX or LPO | -
MAR02064 | estrone-2,3-semiquinone + O2 -> estrone-2,3-quinone + H+ + O2- | cytosol | - | - | 9380738, 9380738, 9380738
MAR02043 | estradiol-17beta + H+ + NADPH + O2 -> 2-hydroxyestradiol-17beta + H2O + NADP+ | endoplasmic reticulum | 1.14.14.1 | CYP3A43 or CYP2D6 or CYP3A5 or CYP2C18 or CYP2E1 or CYP2J2 or CYP19A1 or CYP1B1 or CYP2C9 or CYP2C8 or CYP1A1 or CYP1A2 or CYP4B1 or CYP2U1 or CYP3A4 or CYP3A7 or CYP2C19 or CYP2S1 or CYP4F11 or CYP4Z1 or CYP4F12 or CYP4X1 or CYP4F8 or CYP2B6 or CYP2F1 or CYP2A13 or CYP2A7 or CYP2A6 | 9380738
MAR02047 | estradiol-17beta + H+ + NADPH + O2 -> 4-hydroxy-17beta-estradiol + H2O + NADP+ | endoplasmic reticulum | 1.14.13.67 | CYP3A4 | 1449532, 9380738, 9380738, 1449532, 1449532, 9380738, 9380738, 1449532 Closed in the default model.
MAR02051 | estrone + H+ + NADPH + O2 -> 4-hydroxyestrone + H2O + NADP+ | endoplasmic reticulum | 1.14.13.67 | CYP3A4 | 9380738, 1449532, 9380738, 9380738, 9380738, 1449532, 1449532, 1449532
MAR02078 | 4-hydroxyestrone + H+ + H2O2 <-> estrone-3,4-semiquinone + 2 H2O | endoplasmic reticulum | 1.11.1.7, 1.11.1.8, 1.11.2.2 | MPO or TPO or PRDX6 or EPX or LPO | -
MAR02054 | estrone + H+ + NADPH + O2 -> 16alpha-hydroxyestrone + H2O + NADP+ | endoplasmic reticulum | 1.14.14.1 | CYP3A43 or CYP2D6 or CYP3A5 or CYP2C18 or CYP2E1 or CYP2J2 or CYP19A1 or CYP1B1 or CYP2C9 or CYP2C8 or CYP1A1 or CYP1A2 or CYP4B1 or CYP2U1 or CYP3A4 or CYP3A7 or CYP2C19 or CYP2S1 or CYP4F11 or CYP4Z1 or CYP4F12 or CYP4X1 or CYP4F8 or CYP2B6 or CYP2F1 or CYP2A13 or CYP2A7 or CYP2A6 | 12038704, 10337002
MAR02057 | estrone + H+ + NADPH + O2 -> 2-hydroxyestrone + H2O + NADP+ | endoplasmic reticulum | 1.14.13.67 | CYP3A4 | 9380738, 1449532, 9380738, 1449532, 9380738, 1449532, 9380738, 1449532
MAR02059 | 2-hydroxyestrone + SAM <-> 2-methoxyestrone + H+ + SAH | endoplasmic reticulum | 2.1.1.6 | COMT or LRRC51 or TOMT | 11559542, 9380738, 11559542, 9380738, 9380738, 11559542, 11559542, 9380738
MAR02063 | 2-hydroxyestrone + H+ + H2O2 <-> estrone-2,3-semiquinone + 2 H2O | endoplasmic reticulum | 1.11.1.7, 1.11.1.8, 1.11.2.2 | MPO or TPO or PRDX6 or EPX or LPO | -
MAR02069 | 2-hydroxyestrone-1-S-glutathione <-> estrone-2,3-quinone + GSH | mitochondria | 2.5.1.18 | MGST1 or GSTO2 or GSTP1 or MGST2 or GSTT2 or GSTZ1 or GSTT2B or GSTM1 or GSTM5 or GSTM3 or MGST3 or GSTO1 or HPGDS or GSTM4 or GSTA4 or GSTA3 or GSTA5 or GSTK1 or GSTM2 or GSTA1 or GSTA2 | 9380738, 12119004, 12119004, 12119004, 12119004, 9380738, 9380738, 9380738
MAR02073 | 2-hydroxyestrone-4-S-glutathione <-> estrone-2,3-quinone + GSH | mitochondria | 2.5.1.18 | MGST1 or GSTO2 or GSTP1 or MGST2 or GSTT2 or GSTZ1 or GSTT2B or GSTM1 or GSTM5 or GSTM3 or MGST3 or GSTO1 or HPGDS or GSTM4 or GSTA4 or GSTA3 or GSTA5 or GSTK1 or GSTM2 or GSTA1 or GSTA2 | 9380738
MAR02084 | 4-hydroxyestrone-2-S-glutathione <-> estrone-3,4-quinone + GSH | mitochondria | 2.5.1.18 | MGST1 or GSTO2 or GSTP1 or MGST2 or GSTT2 or GSTZ1 or GSTT2B or GSTM1 or GSTM5 or GSTM3 or MGST3 or GSTO1 or HPGDS or GSTM4 or GSTA4 or GSTA3 or GSTA5 or GSTK1 or GSTM2 or GSTA1 or GSTA2 | 9380738, 12119004, 12119004, 12119004, 9380738, 12119004, 9380738, 9380738
MAR02096 | 17beta-estradiol-3,4-quinone + GSH <-> 4-hydroxy-17beta-estradiol-2-S-glutathione | mitochondria | 2.5.1.18 | MGST1 or GSTO2 or GSTP1 or MGST2 or GSTT2 or GSTZ1 or GSTT2B or GSTM1 or GSTM5 or GSTM3 or MGST3 or GSTO1 or HPGDS or GSTM4 or GSTA4 or GSTA3 or GSTA5 or GSTK1 or GSTM2 or GSTA1 or GSTA2 | 12119004, 9380738, 9380738, 12119004, 9380738, 12119004, 9380738, 12119004
MAR02107 | 17beta-estradiol-2,3-quinone + GSH <-> 2-hydroxy-17beta-estradiol-4-S-glutathione | mitochondria | 2.5.1.18 | MGST1 or GSTO2 or GSTP1 or MGST2 or GSTT2 or GSTZ1 or GSTT2B or GSTM1 or GSTM5 or GSTM3 or MGST3 or GSTO1 or HPGDS or GSTM4 or GSTA4 or GSTA3 or GSTA5 or GSTK1 or GSTM2 or GSTA1 or GSTA2 | 9705753
MAR02111 | 17beta-estradiol-2,3-quinone + GSH <-> 2-hydroxy-17beta-estradiol-1-S-glutathione | mitochondria | 2.5.1.18 | MGST1 or GSTO2 or GSTP1 or MGST2 or GSTT2 or GSTZ1 or GSTT2B or GSTM1 or GSTM5 or GSTM3 or MGST3 or GSTO1 or HPGDS or GSTM4 or GSTA4 or GSTA3 or GSTA5 or GSTK1 or GSTM2 or GSTA1 or GSTA2 | 9380738
MAR02070 | 2-hydroxyestrone-1-S-glutathione <-> estrone-2,3-quinone + GSH | endoplasmic reticulum | 2.5.1.18 | MGST1 or GSTO2 or GSTP1 or MGST2 or GSTT2 or GSTZ1 or GSTT2B or GSTM1 or GSTM5 or GSTM3 or MGST3 or GSTO1 or HPGDS or GSTM4 or GSTA4 or GSTA3 or GSTA5 or GSTK1 or GSTM2 or GSTA1 or GSTA2 | 9380738, 12119004, 12119004, 12119004, 12119004, 9380738, 9380738, 9380738
MAR02074 | 2-hydroxyestrone-4-S-glutathione <-> estrone-2,3-quinone + GSH | endoplasmic reticulum | 2.5.1.18 | MGST1 or GSTO2 or GSTP1 or MGST2 or GSTT2 or GSTZ1 or GSTT2B or GSTM1 or GSTM5 or GSTM3 or MGST3 or GSTO1 or HPGDS or GSTM4 or GSTA4 or GSTA3 or GSTA5 or GSTK1 or GSTM2 or GSTA1 or GSTA2 | 9380738
MAR02085 | 4-hydroxyestrone-2-S-glutathione <-> estrone-3,4-quinone + GSH | endoplasmic reticulum | 2.5.1.18 | MGST1 or GSTO2 or GSTP1 or MGST2 or GSTT2 or GSTZ1 or GSTT2B or GSTM1 or GSTM5 or GSTM3 or MGST3 or GSTO1 or HPGDS or GSTM4 or GSTA4 or GSTA3 or GSTA5 or GSTK1 or GSTM2 or GSTA1 or GSTA2 | 9380738, 12119004, 12119004, 12119004, 9380738, 12119004, 9380738, 9380738
MAR02097 | 17beta-estradiol-3,4-quinone + GSH <-> 4-hydroxy-17beta-estradiol-2-S-glutathione | endoplasmic reticulum | 2.5.1.18 | MGST1 or GSTO2 or GSTP1 or MGST2 or GSTT2 or GSTZ1 or GSTT2B or GSTM1 or GSTM5 or GSTM3 or MGST3 or GSTO1 or HPGDS or GSTM4 or GSTA4 or GSTA3 or GSTA5 or GSTK1 or GSTM2 or GSTA1 or GSTA2 | 12119004, 9380738, 9380738, 12119004, 9380738, 12119004, 9380738, 12119004
MAR02108 | 17beta-estradiol-2,3-quinone + GSH <-> 2-hydroxy-17beta-estradiol-4-S-glutathione | endoplasmic reticulum | 2.5.1.18 | MGST1 or GSTO2 or GSTP1 or MGST2 or GSTT2 or GSTZ1 or GSTT2B or GSTM1 or GSTM5 or GSTM3 or MGST3 or GSTO1 or HPGDS or GSTM4 or GSTA4 or GSTA3 or GSTA5 or GSTK1 or GSTM2 or GSTA1 or GSTA2 | 9705753
MAR02112 | 17beta-estradiol-2,3-quinone + GSH <-> 2-hydroxy-17beta-estradiol-1-S-glutathione | endoplasmic reticulum | 2.5.1.18 | MGST1 or GSTO2 or GSTP1 or MGST2 or GSTT2 or GSTZ1 or GSTT2B or GSTM1 or GSTM5 or GSTM3 or MGST3 or GSTO1 or HPGDS or GSTM4 or GSTA4 or GSTA3 or GSTA5 or GSTK1 or GSTM2 or GSTA1 or GSTA2 | 9380738
MAR02071 | 2-hydroxyestrone-1-S-glutathione <-> estrone-2,3-quinone + GSH | peroxisome | 2.5.1.18 | MGST1 or GSTO2 or GSTP1 or MGST2 or GSTT2 or GSTZ1 or GSTT2B or GSTM1 or GSTM5 or GSTM3 or MGST3 or GSTO1 or HPGDS or GSTM4 or GSTA4 or GSTA3 or GSTA5 or GSTK1 or GSTM2 or GSTA1 or GSTA2 | 9380738, 12119004, 12119004, 12119004, 12119004, 9380738, 9380738, 9380738
MAR02075 | 2-hydroxyestrone-4-S-glutathione <-> estrone-2,3-quinone + GSH | peroxisome | 2.5.1.18 | MGST1 or GSTO2 or GSTP1 or MGST2 or GSTT2 or GSTZ1 or GSTT2B or GSTM1 or GSTM5 or GSTM3 or MGST3 or GSTO1 or HPGDS or GSTM4 or GSTA4 or GSTA3 or GSTA5 or GSTK1 or GSTM2 or GSTA1 or GSTA2 | 9380738
MAR02086 | 4-hydroxyestrone-2-S-glutathione <-> estrone-3,4-quinone + GSH | peroxisome | 2.5.1.18 | MGST1 or GSTO2 or GSTP1 or MGST2 or GSTT2 or GSTZ1 or GSTT2B or GSTM1 or GSTM5 or GSTM3 or MGST3 or GSTO1 or HPGDS or GSTM4 or GSTA4 or GSTA3 or GSTA5 or GSTK1 or GSTM2 or GSTA1 or GSTA2 | 9380738, 12119004, 12119004, 12119004, 9380738, 12119004, 9380738, 9380738
MAR02098 | 17beta-estradiol-3,4-quinone + GSH <-> 4-hydroxy-17beta-estradiol-2-S-glutathione | peroxisome | 2.5.1.18 | MGST1 or GSTO2 or GSTP1 or MGST2 or GSTT2 or GSTZ1 or GSTT2B or GSTM1 or GSTM5 or GSTM3 or MGST3 or GSTO1 or HPGDS or GSTM4 or GSTA4 or GSTA3 or GSTA5 or GSTK1 or GSTM2 or GSTA1 or GSTA2 | 12119004, 9380738, 9380738, 12119004, 9380738, 12119004, 9380738, 12119004
MAR02109 | 17beta-estradiol-2,3-quinone + GSH <-> 2-hydroxy-17beta-estradiol-4-S-glutathione | peroxisome | 2.5.1.18 | MGST1 or GSTO2 or GSTP1 or MGST2 or GSTT2 or GSTZ1 or GSTT2B or GSTM1 or GSTM5 or GSTM3 or MGST3 or GSTO1 or HPGDS or GSTM4 or GSTA4 or GSTA3 or GSTA5 or GSTK1 or GSTM2 or GSTA1 or GSTA2 | 9705753
MAR02113 | 17beta-estradiol-2,3-quinone + GSH <-> 2-hydroxy-17beta-estradiol-1-S-glutathione | peroxisome | 2.5.1.18 | MGST1 or GSTO2 or GSTP1 or MGST2 or GSTT2 or GSTZ1 or GSTT2B or GSTM1 or GSTM5 or GSTM3 or MGST3 or GSTO1 or HPGDS or GSTM4 or GSTA4 or GSTA3 or GSTA5 or GSTK1 or GSTM2 or GSTA1 or GSTA2 | 9380738
MAR02089 | 17beta-estradiol-3,4-semiquinone + 2 H2O <-> 4-hydroxy-17beta-estradiol + H2O2 | lysosome | 1.11.1.7, 1.11.1.8, 1.11.2.2 | MPO or TPO or PRDX6 or EPX or LPO | -
MAR02091 | 17beta-estradiol-3,4-semiquinone + O2 -> 17beta-estradiol-3,4-quinone + O2- | cytosol | - | - | 9380738, 9380738, 9380738
MAR02100 | 17beta-estradiol-2,3-semiquinone + 2 H2O <-> 2-hydroxyestradiol-17beta + H+ + H2O2 | lysosome | 1.11.1.7, 1.11.1.8, 1.11.2.2 | MPO or TPO or PRDX6 or EPX or LPO | -
MAR02102 | 17beta-estradiol-2,3-semiquinone + O2 -> 17beta-estradiol-2,3-quinone + H+ + O2- | cytosol | - | - | 9380738, 9380738, 9380738

Genes: CYP3A43, CYP2D6, CYP3A5, CYP2C18, CYP2E1, CYP2J2, CYP19A1, CYP1B1, CYP2C9, CYP2C8, CYP1A1, CYP1A2, CYP4B1, CYP2U1, CYP3A4, CYP3A7, CYP2C19, CYP2S1, CYP4F11, CYP4Z1, CYP4F12, CYP4X1, CYP4F8, CYP2B6, CYP2F1, CYP2A13, CYP2A7, CYP2A6, CYP3A7-CYP3A51P, HSD17B6, HSD17B2, HSD17B1, HSD17B7, HSD17B12, HSD17B11, HSD17B8, SULT1E1, SULT1A1, SULT1A3, ARSD, STS, ARSL, COMT, LRRC51, TOMT, MPO, TPO, PRDX6, EPX, LPO, MGST1, GSTO2, GSTP1, MGST2, GSTT2, GSTZ1, GSTT2B, GSTM1, GSTM5, GSTM3, MGST3, GSTO1, HPGDS, GSTM4, GSTA4, GSTA3, GSTA5, GSTK1, GSTM2, GSTA1, GSTA2